One subsystem of Prokaryote_Universal (emmamglass/reconstructor), a genome-scale metabolic model of an organism or community that the file does not name: 4 reactions.
The model file names no subsystems; reactions are grouped by the subsystem or pathway that their identifiers have in BiGG, VMH, KEGG or MetaCyc, so a group may be only a fragment of its pathway.

1. 2-Oxobutyrate Synthase, EC 1.2.7.2
   CoA + 2-Oxobutyrate + Oxidized-ferredoxins <=> CO2 + H+ + Propionyl-CoA + Reduced-ferredoxins  (cytosol)

2. propionyl-CoA hydrolase, EC 3.1.2.18
   H2O + Propionyl-CoA => CoA + H+ + Propionate  (cytosol)

3. propionyl-CoA hydrolase, EC 3.1.2.18
   H2O + Propionyl-CoA => CoA + H+ + Propionate  (cytosol)

4. rxn46173_c
   CoA + 2-Oxobutyrate + 2 Oxidized-ferredoxins <=> CO2 + H+ + Propionyl-CoA + 2 Reduced-ferredoxins  (cytosol)

Subsystem: 2-oxobutanoate degradation II